Methionine and cysteine metabolism in Escherichia coli ATCC 8739
Subsystem of AGORA2 Escherichia coli ATCC 8739, a genome-scale metabolic model of Escherichia coli ATCC 8739, version 2.01. It holds 31 reactions and 39 genes.

1. homoserine O-succinyltransferase, EC 2.3.1.46
   L-homoserine + Succinyl-CoA => Coenzyme A + O-Succinyl-L-homoserine  (cytosol)
   Genes: 481805.6.4303.peg

2. O-succinylhomoserine lyase reversible, EC 4.2.99.9
   L-cysteine + O-Succinyl-L-homoserine <=> L-cystathionine + proton + Succinate  (cytosol)
   Genes: ECOLC_RS21960 or WP_001295694.1

3. cystathionine b-lyase, EC 4.4.1.8
   L-cystathionine + Water => L-homocysteine + Ammonium + Pyruvate  (cytosol)
   Genes: 481805.6.727_18.peg

4. Adenosylhomocysteinase, EC 3.3.1.1
   S-Adenosyl-L-homocysteine + Water <=> Adenosine + L-homocysteine  (cytosol)
   Genes: WP_000891621.1

5. Cystathionine Beta-Synthase, EC 4.2.1.22
   L-homocysteine + L-serine => L-cystathionine + Water  (cytosol)
   Genes: 481805.6.1347_7.peg or 481805.6.1353_5.peg

6. Methionine Synthase, EC 2.1.1.13
   5-Methyltetrahydrofolate + L-homocysteine => proton + L-methionine + 5,6,7,8-Tetrahydrofolate  (cytosol)
   Genes: 481805.6.4296.peg

7. Methionine Adenosyltransferase, EC 2.5.1.6
   ATP + Water + L-methionine => S-Adenosyl-L-methionine + hydrogenphosphate + Diphosphate  (cytosol)
   Genes: ECOLC_RS23695 or ECOLC_RS04105

8. Methyltransferase, EC 2.1.1.-
   5 Methyltetrahydropteroyltri L glutamate + S-Adenosyl-L-homocysteine + proton <=> S-Adenosyl-L-methionine + Tetrahydropteroyltri L glutamate  (cytosol)
   Genes: ECOLC_RS22540 or WP_000153983.1

9. S-adenosyl-L-methionine:(S)-coclaurine-N-methyltransferase
   S-Adenosyl-L-methionine + (S)-Coclaurine <=> S-Adenosyl-L-homocysteine + proton + (S)-N-Methylcoclaurine  (cytosol)
   Genes: WP_001286597.1 or ECOLC_RS11465

10. S-adenosylhomocysteine nucleosidase reversible, EC 3.2.2.9
   S-Adenosyl-L-homocysteine + Water <=> Adenine + S-Ribosyl-L-homocysteine  (cytosol)
   Genes: ECOLC_RS18805 and ECOLC_RS18805

11. S-ribosylhomocysteine cleavage enzyme, EC 4.4.1.21
   S-Ribosyl-L-homocysteine => 4,5-dihydroxy-2,3-pentanedione + L-homocysteine  (cytosol)
   Genes: WP_001130211.1 or ECOLC_RS05460

12. 5 methyltetrahydropteroyltriglutamate homocysteine S methyltransferase, EC 2.1.1.14
   5 Methyltetrahydropteroyltri L glutamate + L-homocysteine => L-methionine + Tetrahydropteroyltri L glutamate  (cytosol)
   Genes: 481805.6.4480_18.peg

13. methionine g lyase, EC 4.4.1.11
   Water + L-methionine => 2-Oxobutanoate + Methanethiol + Ammonium  (cytosol)
   Genes: ECOLC_RS09220

14. O-succinylhomoserine lyase (elimination), reversible, EC 4.2.99.9
   Water + O-Succinyl-L-homoserine <=> 2-Oxobutanoate + proton + Ammonium + Succinate  (cytosol)
   Genes: WP_001295694.1 or ECOLC_RS21960

15. L-methionine methanethiol-lyase
   L-methionine <=> 2-Aminobut-2-enoate + Methanethiol  (cytosol)
   Genes: ECOLC_RS09220

16. L-methionine-S-oxide reductase, reversible, EC 1.8.4.13, 1.8.4.14
   L-Methionine Sulfoxide + Reduced thioredoxin <=> Water + L-methionine + Oxidized thioredoxin  (cytosol)
   Genes: ECOLC_RS20375

17. cysteine synthase (Thiosulfate), EC 2.5.1.47
   O-Acetyl-L-serine + Reduced thioredoxin + thiosulfate(2-) <=> Acetate + L-cysteine + proton + Sulfite + Oxidized thioredoxin  (cytosol)
   Genes: ECOLC_RS06775

18. Cysteine Desulfhydrase, EC 4.4.1.1
   L-cysteine + Water => Hydrogen sulfide + Ammonium + Pyruvate  (cytosol)
   Genes: WP_000763931.1 or ECOLC_RS03655

19. cysteine synthase, EC 2.5.1.47
   O-Acetyl-L-serine + Hydrogen sulfide => Acetate + L-cysteine + proton  (cytosol)
   Genes: 481805.6.1347_7.peg or 481805.6.1353_5.peg

20. Cysteine racemase
   L-cysteine <=> D-Cysteine  (cytosol)

21. D-cysteine desulfhydrase
   D-Cysteine + Water <=> Hydrogen sulfide + Ammonium + Pyruvate  (cytosol)

22. 3-sulfolactate bisulfite-lyase
   3-Sulfolactate <=> proton + Pyruvate + Sulfite  (cytosol)
   Genes: WP_001237796.1 or ECOLC_RS10635

23. 3-Mercaptopyruvate:Cyanide Sulfurtransferase, EC 2.8.1.2
   3-mercaptopyruvate + Sulfite => Pyruvate + thiosulfate(2-)  (cytosol)
   Genes: WP_000951213.1 or ECOLC_RS15385

24. O-Acetyl-L-homoserine succinate-lyase (adding cysteine), EC 2.5.1.48
   O-Acetyl-L-homoserine + L-cysteine => Acetate + L-cystathionine + proton  (cytosol)
   Genes: 481805.6.4367.peg

25. S-adenosyl-L-methionine:S-adenosyl-L-methionine 3-amino-3-carboxypropyltransferase
   3 S-Adenosyl-L-methionine <=> 3 5-Methylthioadenosine + 4 proton + Nicotianamine  (cytosol)
   Genes: ECOLC_RS06775

26. 3-Mercaptolactate:NAD+ Oxidoreductase, EC 1.1.1.27
   3-Mercaptolactate + Nicotinamide adenine dinucleotide <=> proton + 3-mercaptopyruvate + Nicotinamide adenine dinucleotide - reduced  (cytosol)
   Genes: ECOLC_RS00545

27. 3-Mercaptopyruvate Sulfurtransferase, EC 2.8.1.2
   hydrogen cyanide + 3-mercaptopyruvate => proton + Pyruvate + thiocyanate  (cytosol)
   Genes: WP_000951213.1 or ECOLC_RS15385

28. RE3009C
   Phosphoadenosine phosphosulfate + Reduced thioredoxin => 2 proton + adenosine 3,5-bismonophosphate(4-) + Sulfite + Oxidized thioredoxin  (cytosol)
   Genes: (ECOLC_RS05075 and unknown gene) or (WP_000526503.1 or WP_000213028.1)

29. Serine acetyltransferase (EC 2.3.1.30)
   Acetyl-CoA + L-serine => O-Acetyl-L-serine + Coenzyme A  (cytosol)
   Genes: 481805.6.108_1.peg or 481805.6.3506_4.peg

30. 2-keto-4-methylthiobutyrate transamination, EC 2.6.1.5, 2.6.1.57
   2-keto-4-methylthiobutyrate + L-glutamate => 2-Oxoglutarate + L-methionine  (cytosol)
   Genes: ECOLC_RS16380

31. L-Serine Ammonia-Lyase Ec:4.3.1.17
   L-serine => Ammonium + Pyruvate  (cytosol)
   Genes: WP_000624298.1 or ((ECOLC_RS03110 or ECOLC_RS09785 or ECOLC_RS04895) and (ECOLC_RS04895 or ECOLC_RS03110 or ECOLC_RS09785))